One subsystem of Path2Models BMID000000140812, a genome-scale metabolic model of Tsukamurella paurometabola (strain ATCC 8368 / DSM 20162 / JCM 10117 / NBRC 16120 / NCTC 13040): 7 reactions and 4 genes.
The model assigns no subsystems; reactions are grouped by the KEGG pathway of their KEGG reaction, so a group may be only a fragment of its pathway. Arrows are two-way because the pipeline did not curate directions.

1. salicylate,NADH:oxygen oxidoreductase (1-hydroxylating, decarboxylating), EC 1.14.13.1
   2 H(+) + NADH(2-) + salicylate + dioxygen <=> CO(2) + catechol + H2O + NAD(+)  (intracellular)
   Genes: Tpau_0310
   KEGG R00818

2. salicylate,NADH:oxygen oxidoreductase (1-hydroxylating,decarboxylating), EC 1.14.13.1
   H(+) + H(+) + NADH(2-) + dioxygen + 3-methylsalicylate <=> 3-methylcatechol + CO(2) + H2O + NAD(+)  (intracellular)
   Genes: Tpau_0310
   KEGG R06915

3. salicylate,NADH:oxygen oxidoreductase (1-hydroxylating,decarboxylating), EC 1.14.13.1
   H(+) + H(+) + NADH(2-) + dioxygen + 4-Hydroxymethylsalicylate <=> 4-Hydroxymethylcatechol + CO(2) + H2O + NAD(+)  (intracellular)
   Genes: Tpau_0310
   KEGG R06936

4. salicylate,NADH:oxygen oxidoreductase (1-hydroxylating,decarboxylating), EC 1.14.13.1
   2 H(+) + NADH(2-) + dioxygen + 4-methylsalicylate <=> CO(2) + H2O + NAD(+) + 4-methylcatechol  (intracellular)
   Genes: Tpau_0310
   KEGG R06939

5. 1-hydroxymethylnaphthalene:NAD+ oxidoreductase, EC 1.1.1.1
   H(+) + NADH(2-) + 1-naphthaldehyde <=> (1-naphthyl)methanol + NAD(+)  (intracellular)
   Genes: Tpau_2883 or Tpau_3448
   KEGG R06917

6. (2-naphthyl)methanol:NAD+ oxidoreductase, EC 1.1.1.1, 1.1.1.90
   H(+) + NADH(2-) + 2-naphthaldehyde <=> (2-naphthyl)methanol + NAD(+)  (intracellular)
   Genes: Tpau_2883 or Tpau_3448
   KEGG R06927

7. R07881, EC 2.8.3.-
   H2O + 2-Naphthoyl-CoA <=> 2 H(+) + CoA + 2-naphthoate  (intracellular)
   Genes: Tpau_3827
   KEGG R07881

Genes: Tpau_0310, Tpau_3827, Tpau_2883, Tpau_3448

Subsystem: Naphthalene degradation